A KEGG organism pathway
Organism: Rhagoletis zephyria (snowberry fruit fly) (Eukaryotes > Animals > Insects > Diptera)
The steps and any description are KEGG's general ones. This genome's genes are matched to them by orthology.

[Reaction sequence 1]
Step 1: Glycerone phosphate <=> D-Glyceraldehyde 3-phosphate. D-Glyceraldehyde 3-phosphate <=> Glycerone phosphate (R01015, EC 5.3.1.1). Catalysed by triosephosphate isomerase (TIM): 108367924, Tpi (108371831).
Step 2: D-Glyceraldehyde 3-phosphate <=> 3-Phospho-D-glyceroyl phosphate. D-Glyceraldehyde 3-phosphate + Orthophosphate + NAD+ <=> 3-Phospho-D-glyceroyl phosphate + NADH + H+ (R01061, EC 1.2.1.12). Catalysed by glyceraldehyde 3-phosphate dehydrogenase (phosphorylating): 108355920, 108370452, 108370904, 108378467.
Step 3: 3-Phospho-D-glyceroyl phosphate <=> 3-Phospho-D-glycerate. ATP + 3-Phospho-D-glycerate <=> ADP + 3-Phospho-D-glyceroyl phosphate (R01512, EC 2.7.2.3). Catalysed by phosphoglycerate kinase: 108377275, 108377764.
Step 4: 3-Phospho-D-glycerate <=> 2-Phospho-D-glycerate. 2-Phospho-D-glycerate <=> 3-Phospho-D-glycerate (R01518, EC 5.4.2.11, 5.4.2.12). Catalysed by 2,3-bisphosphoglycerate-dependent phosphoglycerate mutase: LOC108355403 (108355403), LOC108372502 (108372502), LOC108372505 (108372505); 2,3-bisphosphoglycerate-independent phosphoglycerate mutase: 108374675.
Step 5: 2-Phospho-D-glycerate <=> Phosphoenolpyruvate. 2-Phospho-D-glycerate <=> Phosphoenolpyruvate + H2O (R00658, EC 4.2.1.11). Catalysed by enolase 1/2/3: 108372610, 108374400, 108375238, 108378877.
Step 6: Phosphoenolpyruvate => Pyruvate. ATP + Pyruvate <=> ADP + Phosphoenolpyruvate (R00200, EC 2.7.1.40). Catalysed by pyruvate kinase: LOC108368396 (108368396), LOC108372581 (108372581), LOC108375272 (108375272), 108380156, LOC108382111 (108382111), 108382538.

[Reaction sequence 2]
Step 1: D-Fructose 6-phosphate + D-Glyceraldehyde 3-phosphate <=> D-Erythrose 4-phosphate + D-Xylulose 5-phosphate (R01067, EC 2.2.1.1). Catalysed by transketolase: 108375224.
Step 2: D-Erythrose 4-phosphate + D-Fructose 6-phosphate <=> Sedoheptulose 7-phosphate + D-Glyceraldehyde 3-phosphate. Sedoheptulose 7-phosphate + D-Glyceraldehyde 3-phosphate <=> D-Erythrose 4-phosphate + D-Fructose 6-phosphate (R08575, EC 2.2.1.2). Catalysed by transaldolase: Taldo (108355831), 108371070.
Step 3: Sedoheptulose 7-phosphate + D-Glyceraldehyde 3-phosphate <=> D-Ribose 5-phosphate + D-Xylulose 5-phosphate (R01641, EC 2.2.1.1). Catalysed by transketolase: 108375224.
Step 4: D-Xylulose 5-phosphate <=> D-Ribulose 5-phosphate. D-Ribulose 5-phosphate <=> D-Xylulose 5-phosphate (R01529, EC 5.1.3.1). Catalysed by ribulose-phosphate 3-epimerase: 108364863, Rpe (108377750).
Step 5: D-Ribulose 5-phosphate <=> D-Ribose 5-phosphate. D-Ribose 5-phosphate <=> D-Ribulose 5-phosphate (R01056, EC 5.3.1.6). Catalysed by ribose 5-phosphate isomerase A: Rpi (108364149), 108372666.

[Reaction sequence 3]
Step 1: Oxaloacetate + Acetyl-CoA => Citrate. Citrate + CoA <=> Acetyl-CoA + H2O + Oxaloacetate (R00351, EC 2.3.3.1). Catalysed by citrate synthase: kdn (108359922), 108364246.
Step 2: Citrate => Isocitrate. Citrate <=> cis-Aconitate + H2O (R01325, EC 4.2.1.3). Catalysed by aconitate hydratase: 108358546, 108365122, LOC108367319 (108367319), LOC108367673 (108367673), LOC108369364 (108369364). Then: Isocitrate <=> cis-Aconitate + H2O (R01900, EC 4.2.1.3). Catalysed by aconitate hydratase: 108358546, 108365122, LOC108367319, LOC108367673, LOC108369364. Alternatively: Citrate <=> Isocitrate (R01324, EC 4.2.1.3). Catalysed by aconitate hydratase: 108358546, 108365122, LOC108367319, LOC108367673, LOC108369364.
Step 3: Isocitrate => 2-Oxoglutarate. Isocitrate + NADP+ <=> Oxalosuccinate + NADPH + H+ (R01899, EC 1.1.1.42). Catalysed by isocitrate dehydrogenase: 108377726, 108377728, 108378806, 108380227. Then: Oxalosuccinate <=> 2-Oxoglutarate + CO2 (R00268, EC 1.1.1.42). Catalysed by isocitrate dehydrogenase: 108377726, 108377728, 108378806, 108380227. Alternatively: Isocitrate + NADP+ <=> 2-Oxoglutarate + CO2 + NADPH + H+ (R00267, EC 1.1.1.42). Catalysed by isocitrate dehydrogenase: 108377726, 108377728, 108378806, 108380227. Alternatively: Isocitrate + NAD+ <=> 2-Oxoglutarate + CO2 + NADH + H+ (R00709, EC 1.1.1.41). Catalysed by isocitrate dehydrogenase (NAD+): Idh3a (108363174), 108366884, Idh3b (108371970), 108373216, 108376050, Idh3g (108378065).

[Reaction sequence 4]
Step 1: 3-Phospho-D-glycerate <=> 3-Phosphonooxypyruvate. 3-Phospho-D-glycerate + NAD+ <=> 3-Phosphonooxypyruvate + NADH + H+ (R01513, EC 1.1.1.95). Catalysed by D-3-phosphoglycerate dehydrogenase / 2-oxoglutarate reductase: 108368203, 108377779.
Step 2: 3-Phosphonooxypyruvate <=> O-Phospho-L-serine. O-Phospho-L-serine + 2-Oxoglutarate <=> 3-Phosphonooxypyruvate + L-Glutamate (R04173, EC 2.6.1.52). Catalysed by phosphoserine aminotransferase: 108367766, 108374813.
Step 3: O-Phospho-L-serine => L-Serine. O-Phospho-L-serine + H2O <=> L-Serine + Orthophosphate (R00582, EC 3.1.3.3). Catalysed by phosphoserine phosphatase: 108354298, 108367002.

[Reaction sequence 5]
Step 1: L-Glutamate => L-Glutamyl 5-phosphate. ATP + L-Glutamate <=> ADP + L-Glutamyl 5-phosphate (R00239, EC 2.7.2.11). Catalysed by delta-1-pyrroline-5-carboxylate synthetase: 108361789, 108371955.
Step 2: L-Glutamyl 5-phosphate => L-Glutamate 5-semialdehyde. L-Glutamate 5-semialdehyde + Orthophosphate + NADP+ <=> L-Glutamyl 5-phosphate + NADPH + H+ (R03313, EC 1.2.1.41). Catalysed by delta-1-pyrroline-5-carboxylate synthetase: 108361789, 108371955.
Step 3: L-Glutamate 5-semialdehyde => (S)-1-Pyrroline-5-carboxylate. L-Glutamate 5-semialdehyde <=> (S)-1-Pyrroline-5-carboxylate + H2O (R03314). Non-enzymatic.
Step 4: (S)-1-Pyrroline-5-carboxylate => L-Proline. L-Proline + NADP+ <=> (S)-1-Pyrroline-5-carboxylate + NADPH + H+ (R01251, EC 1.5.1.2). Catalysed by pyrroline-5-carboxylate reductase: P5cr (108354594), P5cr-2 (108364218), 108377318.

[Reaction sequence 6]
Step 1: L-Serine + L-Homocysteine => L-Cystathionine. L-Serine + L-Homocysteine <=> L-Cystathionine + H2O (R01290, EC 4.2.1.22). Catalysed by cystathionine beta-synthase: Cbs (108365861), 108372090, LOC108379321 (108379321).
Step 2: L-Cystathionine => L-Cysteine. L-Cystathionine + H2O <=> L-Cysteine + Ammonia + 2-Oxobutanoate (R01001, EC 4.4.1.1). Catalysed by cystathionine gamma-lyase: 108362317, 108372873, 108380925.

[Reaction sequence 7 (genes listed for only part of it)]
Step 1: Ammonia => Carbamoyl phosphate. Reaction R00149. No gene is listed for this step.
Step 2: Carbamoyl phosphate + L-Ornithine => L-Citrulline. Reaction R01398. No gene is listed for this step.
Step 3: L-Citrulline + L-Aspartate => N-(L-Arginino)succinate. ATP + L-Citrulline + L-Aspartate <=> AMP + Diphosphate + N-(L-Arginino)succinate (R01954, EC 6.3.4.5). Catalysed by argininosuccinate synthase: Ass (108365136).
Step 4: N-(L-Arginino)succinate => L-Arginine + Fumarate. N-(L-Arginino)succinate <=> Fumarate + L-Arginine (R01086, EC 4.3.2.1). Catalysed by argininosuccinate lyase: Argl (108368502), 108381339.
Step 5: L-Arginine => L-Ornithine + Urea. L-Arginine + H2O <=> L-Ornithine + Urea (R00551, EC 3.5.3.1). Catalysed by arginase: arg (108379429).

[Further reactions]
3-Methyl-2-oxobutanoic acid <=> L-Valine. L-Valine + 2-Oxoglutarate <=> 3-Methyl-2-oxobutanoic acid + L-Glutamate (R01214, EC 2.6.1.42). Catalysed by branched-chain amino acid aminotransferase: 108354011, Bcat (108373397).
(S)-3-Methyl-2-oxopentanoic acid <=> L-Isoleucine. L-Isoleucine + 2-Oxoglutarate <=> (S)-3-Methyl-2-oxopentanoic acid + L-Glutamate (R02199, EC 2.6.1.42). Catalysed by branched-chain amino acid aminotransferase: 108354011, Bcat.
L-Homocysteine => L-Methionine. 5-Methyltetrahydrofolate + L-Homocysteine <=> Tetrahydrofolate + L-Methionine (R00946, EC 2.1.1.13). Catalysed by 5-methyltetrahydrofolate--homocysteine methyltransferase: 108366882.
L-Threonine => 2-Oxobutanoate. L-Threonine <=> 2-Oxobutanoate + Ammonia (R00996, EC 4.3.1.19). Catalysed by threonine dehydratase: LOC108370826 (108370826), LOC108370827 (108370827), LOC108379267 (108379267).
L-Methionine => S-Adenosyl-L-methionine. Orthophosphate + Diphosphate + S-Adenosyl-L-methionine <=> ATP + L-Methionine + H2O (R00177, EC 2.5.1.6). Catalysed by S-adenosylmethionine synthetase: LOC108355033 (108355033), 108376572, LOC108379050 (108379050).
N-Acetylornithine => L-Ornithine. N-Acetylornithine + H2O <=> Acetate + L-Ornithine (R00669, EC 3.5.1.14). Catalysed by aminoacylase: 108364405, 108374913, 108374915, 108380894.
D-Fructose 6-phosphate <=> D-Fructose 1,6-bisphosphate. ATP + D-Fructose 6-phosphate <=> ADP + D-Fructose 1,6-bisphosphate (R00756, EC 2.7.1.11). Catalysed by 6-phosphofructokinase 1: 108356577, 108366174, 108378148, 108379959, 108380693, 108382908.
D-Fructose 1,6-bisphosphate <=> D-Glyceraldehyde 3-phosphate. D-Fructose 1,6-bisphosphate <=> Glycerone phosphate + D-Glyceraldehyde 3-phosphate (R01068, EC 4.1.2.13). Catalysed by fructose-bisphosphate aldolase, class I: 108368191, 108376711, 108377956.
Phenylpyruvate => L-Phenylalanine. L-Phenylalanine + 2-Oxoglutarate <=> Phenylpyruvate + L-Glutamate (R00694, EC 2.6.1.1). Catalysed by aspartate aminotransferase, cytoplasmic: Got1 (108371149); aspartate aminotransferase, mitochondrial: Got2 (108377765), 108379703, 108381005.
3-(4-Hydroxyphenyl)pyruvate => L-Tyrosine. L-Tyrosine + 2-Oxoglutarate <=> 3-(4-Hydroxyphenyl)pyruvate + L-Glutamate (R00734, EC 2.6.1.1). Catalysed by aspartate aminotransferase, cytoplasmic: Got1; aspartate aminotransferase, mitochondrial: Got2, 108379703, 108381005.
O-Acetyl-L-serine + Hydrogen sulfide => L-Cysteine. O-Acetyl-L-serine + Hydrogen sulfide <=> L-Cysteine + Acetate (R00897, EC 2.5.1.47). Catalysed by cysteine synthase: 108377095.
D-Ribose 5-phosphate => 5-Phospho-alpha-D-ribose 1-diphosphate. ATP + D-Ribose 5-phosphate <=> AMP + 5-Phospho-alpha-D-ribose 1-diphosphate (R01049, EC 2.7.6.1). Catalysed by ribose-phosphate pyrophosphokinase: 108367956, 108368464.
Pyruvate => Oxaloacetate. ATP + Pyruvate + HCO3- <=> ADP + Orthophosphate + Oxaloacetate (R00344, EC 6.4.1.1). Catalysed by pyruvate carboxylase: PCB (108360530), 108379644.
L-Aspartate <=> Oxaloacetate. L-Aspartate + 2-Oxoglutarate <=> Oxaloacetate + L-Glutamate (R00355, EC 2.6.1.1). Catalysed by aspartate aminotransferase, cytoplasmic: Got1; aspartate aminotransferase, mitochondrial: Got2, 108379703, 108381005.
L-Aspartate => L-Asparagine. ATP + L-Aspartate + L-Glutamine + H2O <=> AMP + Diphosphate + L-Asparagine + L-Glutamate (R00578, EC 6.3.5.4). Catalysed by asparagine synthase (glutamine-hydrolysing): AsnS (108367520).
L-Glutamate => L-Glutamine. ATP + L-Glutamate + Ammonia <=> ADP + Orthophosphate + L-Glutamine (R00253, EC 6.3.1.2). Catalysed by glutamine synthetase: 108356309, 108356888, Gs1 (108359253), 108373858, 108379469, 108382078.
L-Threonine <=> Glycine. L-Threonine <=> Glycine + Acetaldehyde (R00751, EC 4.1.2.48). Catalysed by threonine aldolase: 108373345.
Glycine <=> L-Serine. 5,10-Methylenetetrahydrofolate + Glycine + H2O <=> Tetrahydrofolate + L-Serine (R00945, EC 2.1.2.1). Catalysed by glycine hydroxymethyltransferase: 108354826, 108366202, 108377685.
L-Serine => Pyruvate. L-Serine <=> Pyruvate + Ammonia (R00220, EC 4.3.1.19). Catalysed by threonine dehydratase: LOC108370826, LOC108370827, LOC108379267.
2-Oxoglutarate <=> L-Glutamate. L-Alanine + 2-Oxoglutarate <=> Pyruvate + L-Glutamate (R00258, EC 2.6.1.2). Catalysed by alanine transaminase: 108373102, 108379119, 108381728.
(S)-1-Pyrroline-5-carboxylate => L-Proline. L-Proline + NAD+ <=> (S)-1-Pyrroline-5-carboxylate + NADH + H+ (R01248, EC 1.5.1.2). Catalysed by pyrroline-5-carboxylate reductase: P5cr, P5cr-2, 108377318.
O-Phospho-L-serine => L-Cysteine. O-Phospho-L-serine + Hydrogen sulfide <=> L-Cysteine + Orthophosphate (R07274, EC 2.5.1.47). Catalysed by cysteine synthase: 108377095.
L-Phenylalanine => L-Tyrosine. Tetrahydrobiopterin + L-Phenylalanine + Oxygen <=> Dihydrobiopterin + L-Tyrosine + H2O (R01795, EC 1.14.16.1). Catalysed by phenylalanine-4-hydroxylase: Hn (108362070), 108374352.
L-Leucine <=> 4-Methyl-2-oxopentanoate. L-Leucine + 2-Oxoglutarate <=> 4-Methyl-2-oxopentanoate + L-Glutamate (R01090, EC 2.6.1.42). Catalysed by branched-chain amino acid aminotransferase: 108354011, Bcat.

[Other genes on the map]
108360908: glutamate synthase [NADH], amyloplastic [K00264; EC 1.4.1.14]
108371738: glutamate synthase 1 [NADH], chloroplastic-like [K00264; EC 1.4.1.14]

This pathway is Biosynthesis of amino acids - Rhagoletis zephyria (snowberry fruit fly).
KEGG pathway rze01230
Class: Pathway map

This map presents a modular architecture of the biosynthesis pathways of twenty amino acids, which may be viewed as consisting of the core part and its extensions. The core part is the KEGG module for conversion of three-carbon compounds from glyceraldehyde-3P to pyruvate, together with the pathways around serine and glycine. This KEGG module is the most conserved one in the KEGG MODULE database and is found in almost all the completely sequenced genomes. The extensions are the pathways containing the reaction modules RM001, RM033, RM032, and RM002 for biosynthesis of branched-chain amino acids (left) and basic amino acids (bottom), and the pathways for biosynthesis of histidine and aromatic amino acids (top right). It is interesting to note that the so-called essential amino acids that cannot be synthesized in human and other organisms generally appear in these extensions. Furthermore, the bottom extension of basic amino acids appears to be most divergent containing multiple pathways for lysine biosynthesis and multiple gene sets for arginine biosynthesis.

[Modules complete in this genome]
Serine biosynthesis, glycerate-3P => serine (M00020)
Cysteine biosynthesis, homocysteine + serine => cysteine (M00338)
Citrate cycle, first carbon oxidation, oxaloacetate => 2-oxoglutarate (M00010)
Glycolysis, core module involving three-carbon compounds (M00002)
PRPP biosynthesis, ribose-5P => PRPP (M00005)
Pentose phosphate pathway, non-oxidative phase, fructose-6P => ribose-5P (M00007)
Proline biosynthesis, glutamate => proline (M00015)
